Beta-alanine metabolism in Campylobacter coli 1909
Subsystem of AGORA2 Campylobacter coli 1909, a genome-scale metabolic model of Campylobacter coli 1909, version 2.01. It holds 7 reactions and 9 genes.

- Alanopine + H2O + NAD+ <-> L-alanine + H+ + NADH + Pyruvate in the cytosol. 2,2-iminodipropanoate:NAD+ oxidoreductase (L-alanine-forming), encoded by WP_002807375.1.
- 2,3-diaminopropionate + H2O <-> 2 Ammonium + Pyruvate in the cytosol. 2,3-diaminopropanoate ammonia-lyase, encoded by WP_002780366.1.
- 4-Aminobutanal + H2O + NAD+ -> 4-Aminobutanoate + 2 H+ + NADH in the cytosol. Aminobutyraldehyde Dehydrogenase (EC 1.2.1.-, 1.2.1.19, 1.2.1.3), encoded by aldA or (FOC43_RS02545 or CCO55_RS05535) or CCO55_RS01040.
- 4-Aminobutanal + H2O + NADP+ <-> 4-Aminobutanoate + 2 H+ + NADPH in the cytosol. 4-Aminobutyraldehyde:nad[c]+ oxidoreductase (EC 1.2.1.3), encoded by aldA.
- L-aspartate + H+ -> beta-alanine + CO2 in the cytosol. Aspartate 1-Decarboxylase (EC 4.1.1.11, 4.1.1.15), encoded by 887295.3.1375.peg.
- beta-Alanyl-CoA <-> H+ + Ammonium + acryloyl-CoA(4-) in the cytosol. beta-Alanyl-CoA cmmonia-lyase, encoded by WP_002806358.1 or CCO55_RS00220.
- beta-Aminopropion aldehyde + H2O + NAD+ -> beta-alanine + 2 H+ + NADH in the cytosol. Beta-Aminopropion Aldehyde:NAD+ Oxidoreductase, encoded by aldA or CCO55_RS01040.

Genes: WP_002807375.1, WP_002780366.1, aldA, FOC43_RS02545, CCO55_RS05535, CCO55_RS01040, 887295.3.1375.peg, WP_002806358.1, CCO55_RS00220